Organism: Bos taurus
Category: Metabolite Pathway / Metabolic
Propagated by homology from SMP0022175

Description:
A triglyceride (TG, triacylglycerol, TAG, or triacylglyceride) is an ester derived from glycerol and three fatty acids. Triglycerides are the main constituents of body fat in humans and other animals, as well as vegetable fat. They are also present in the blood to enable the bidirectional transference of adipose fat and blood glucose from the liver, and are a major component of human skin oils. (Wikipedia) De novo biosynthesis of triglycerides is also known as the phosphatidic acid pathway, and it is mainly associated with the liver and adipose tissue. All membrane-localized enzymes are coloured dark green in the image. First, dihydroxyacetone phosphate (or glycerone phosphate) from glycolysis is used by the cytosolic enzyme glycerol-3-phosphate dehydrogenase [NAD(+)] to synthesize sn-glycerol 3-phosphate. Second, the mitochondrial outer membrane enzyme glycerol-3-phosphate acyltransferase esterifies an acyl-group to the sn-1 position of sn-glycerol 3-phosphate to form 1-acyl-sn-glycerol 3-phosphate (lysophosphatidic acid or LPA). The next three steps are localized to the endoplasmic reticulum membrane. The enzyme 1-acyl-sn-glycerol-3-phosphate acyltransferase converts LPA into phosphatidic acid (1,2-diacyl-sn-glycerol 3-phosphate) by esterifying an acyl-group to the sn-2 position of the glycerol backbone. Next, magnesium-dependent phosphatidate phosphatase catalyzes the conversion of phosphatidic acid into diacylglycerol. Last, the enzyme diacylglycerol O-acyltransferase synthesizes triacylglycerol from diacylglycerol and a fatty acyl-CoA.

References:
PMID 16305752, PMID 16276094, PMID 11860120, PMID 19393038, PMID 11827942, PMID 12077321

Pathway: De Novo Triacylglycerol Biosynthesis TG(18:1(9Z)/16:0/20:4(5Z,8Z,11Z,14Z)) (SMP0155016)